GCA_001025215.1 (dienerlab/2026_strain_course): 4-hydroxyphenylpyruvate biosynthesis
Organism: an organism or community that the file does not name
12 reactions and 2 genes.

reaction | equation | compartment | EC | gene rule | PMID
methionine aminotransferase | L-Tyrosine + 4-methylthio 2-oxobutyrate <-> L-Methionine + p-hydroxyphenylpyruvate | cytosol | 2.6.1.1, 2.6.1.57, 2.6.1.5, 2.6.1.27 | AP012330_1_197 or AP012330_1_247 | -
2-keto-4-methylthiobutyrate transamination | L-Glutamate + 4-methylthio 2-oxobutyrate <-> 2-Oxoglutarate + L-Methionine | cytosol | 2.6.1.1, 2.6.1.57, 2.6.1.27 | AP012330_1_197 or AP012330_1_247 | -
L-Aspartate:2-oxoglutarate aminotransferase | 2-Oxoglutarate + L-Aspartate <-> L-Glutamate + Oxaloacetate | cytosol | 2.6.1.1, 2.6.1.57, 2.6.1.27 | AP012330_1_197 or AP012330_1_247 | -
L-Tryptophan:2-oxoglutarate aminotransferase | 2-Oxoglutarate + L-Tryptophan <-> L-Glutamate + Indolepyruvate | cytosol | 2.6.1.1, 2.6.1.57, 2.6.1.27 | AP012330_1_197 or AP012330_1_247 | -
L-Phenylalanine:2-oxoglutarate aminotransferase | 2-Oxoglutarate + L-Phenylalanine <-> L-Glutamate + Phenylpyruvate | cytosol | 2.6.1.1, 2.6.1.57, 2.6.1.27 | AP012330_1_197 or AP012330_1_247 | -
L-Tyrosine:2-oxoglutarate aminotransferase | 2-Oxoglutarate + L-Tyrosine <-> L-Glutamate + p-hydroxyphenylpyruvate | cytosol | 2.6.1.1, 2.6.1.57, 2.6.1.27 | AP012330_1_197 or AP012330_1_247 | -
L-Cysteine:2-oxoglutarate aminotransferase | 2-Oxoglutarate + L-Cysteine <-> L-Glutamate + Mercaptopyruvate | cytosol | 2.6.1.1, 2.6.1.57, 2.6.1.27 | AP012330_1_197 or AP012330_1_247 | -
L-Cysteate:2-oxoglutarate aminotransferase | 2-Oxoglutarate + L-Cysteate <-> L-Glutamate + 3-Sulfopyruvate | cytosol | 2.6.1.1, 2.6.1.57, 2.6.1.27 | AP012330_1_197 or AP012330_1_247 | -
3-Sulfino-L-alanine:2-oxoglutarate aminotransferase | 2-Oxoglutarate + 3-Sulfinoalanine <-> L-Glutamate + 3-Sulfinopyruvate | cytosol | 2.6.1.1, 2.6.1.57, 2.6.1.27 | AP012330_1_197 or AP012330_1_247 | -
5-Hydroxy-L-tryptophan:2-oxoglutarate aminotransferase | 2-Oxoglutarate + 5-Hydroxy-L-tryptophan <-> L-Glutamate + 5-Hydroxyindolepyruvate | cytosol | 2.6.1.1, 2.6.1.57, 2.6.1.27 | AP012330_1_197 or AP012330_1_247 | -
L-erythro-4-Hydroxyglutamate:2-oxoglutarate aminotransferase | 2-Oxoglutarate + (2S,4R)-2-amino-4-hydroxypentanedioate <-> L-Glutamate + (2R)-2-hydroxy-4-oxopentanedioate | cytosol | 2.6.1.1, 2.6.1.57, 2.6.1.27 | AP012330_1_197 or AP012330_1_247 | -
L-arogenate:2-oxoglutarate aminotransferase | Oxaloacetate + Pretyrosine <-> L-Aspartate + Prephenate | cytosol | 2.6.1.1, 2.6.1.57, 2.6.1.27 | AP012330_1_197 or AP012330_1_247 | -